Microbial metabolism in diverse environments - Rhodococcus sp. PD04 (part 2 of 3)
KEGG pathway rhpd01120
Organism: Rhodococcus sp. PD04 (Prokaryotes > Bacteria > Actinomycetota > Rhodococcus)
Projected from a reference pathway through KEGG orthologs, so not all of it need apply to this organism.
Only part of this genome's gene assignments is listed here.

Further reactions
- Glutaryl-CoA <=> Crotonoyl-CoA. Glutaryl-CoA + Electron-transferring flavoprotein <=> Crotonoyl-CoA + Reduced electron-transferring flavoprotein + CO2 (R02488, EC 1.3.8.6). Catalysed by glutaryl-CoA dehydrogenase: U9J23_22620.
- L-Lysine <=> D-Lysine (R00460, EC 5.1.1.10). Catalysed by amino-acid racemase: U9J23_12615.
- Glycine <=> L-Serine. 5,10-Methylenetetrahydrofolate + Glycine + H2O <=> Tetrahydrofolate + L-Serine (R00945, EC 2.1.2.1). Catalysed by glycine hydroxymethyltransferase: glyA (U9J23_05800).
- D-Glycerate <=> 2-Phospho-D-glycerate. D-Glycerate + ATP <=> 2-Phospho-D-glycerate + ADP (R08572, EC 2.7.1.165). Catalysed by glycerate 2-kinase: U9J23_07015.
- 2-Phospho-D-glycerate <=> Phosphoenolpyruvate. 2-Phospho-D-glycerate <=> Phosphoenolpyruvate + H2O (R00658, EC 4.2.1.11). Catalysed by enolase 1/2/3: eno (U9J23_05610).
- 2-(1,2-Epoxy-1,2-dihydrophenyl)acetyl-CoA <=> 2-Oxepin-2(3H)-ylideneacetyl-CoA (R09837, EC 5.3.3.18). Catalysed by 2-(1,2-epoxy-1,2-dihydrophenyl)acetyl-CoA isomerase: U9J23_09400.
- 3-Oxo-5,6-dehydrosuberyl-CoA <=> 5-Carboxy-2-pentenoyl-CoA. 3-Oxo-5,6-dehydrosuberyl-CoA + CoA <=> 5-Carboxy-2-pentenoyl-CoA + Acetyl-CoA (R09839, EC 2.3.1.223). Catalysed by 2-(1,2-epoxy-1,2-dihydrophenyl)acetyl-CoA isomerase: U9J23_09400.
- 5-Carboxy-2-pentenoyl-CoA <=> (3S)-3-Hydroxyadipyl-CoA. 5-Carboxy-2-pentenoyl-CoA + H2O <=> (3S)-3-Hydroxyadipyl-CoA (R06942, EC 4.2.1.17). Catalysed by enoyl-CoA hydratase: U9J23_08285, U9J23_15625; 3-hydroxyacyl-CoA dehydrogenase / enoyl-CoA hydratase / 3-hydroxybutyryl-CoA epimerase: U9J23_01810.
- (3S)-3-Hydroxyadipyl-CoA <=> 3-Oxoadipyl-CoA. (3S)-3-Hydroxyadipyl-CoA + NAD+ <=> 3-Oxoadipyl-CoA + NADH + H+ (R06941, EC 1.1.1.157, 1.1.1.35). Catalysed by 3-hydroxybutyryl-CoA dehydrogenase: U9J23_18435, U9J23_21655; 3-hydroxyacyl-CoA dehydrogenase / enoyl-CoA hydratase / 3-hydroxybutyryl-CoA epimerase: U9J23_01810.
- 3-Oxoadipyl-CoA <=> Succinyl-CoA. Succinyl-CoA + Acetyl-CoA <=> CoA + 3-Oxoadipyl-CoA (R00829, EC 2.3.1.16). Catalysed by acetyl-CoA acyltransferase: U9J23_00765, U9J23_02830, U9J23_03030, U9J23_09170, U9J23_10805, U9J23_21260, U9J23_23135, U9J23_23585.
- Acetate <=> Acetyl-CoA. ATP + Acetate + CoA <=> AMP + Diphosphate + Acetyl-CoA (R00235, EC 6.2.1.1). Catalysed by acetyl-CoA synthetase: acs (U9J23_02120), U9J23_09710.
- 10-Formyltetrahydrofolate <=> 5,10-Methenyltetrahydrofolate. 5,10-Methenyltetrahydrofolate + H2O <=> 10-Formyltetrahydrofolate + H+ (R01655, EC 3.5.4.9). Catalysed by methylenetetrahydrofolate dehydrogenase (NADP+) / methenyltetrahydrofolate cyclohydrolase: U9J23_16790.
- 5,10-Methenyltetrahydrofolate <=> 5,10-Methylenetetrahydrofolate. 5,10-Methylenetetrahydrofolate + NADP+ <=> 5,10-Methenyltetrahydrofolate + NADPH (R01220, EC 1.5.1.5). Catalysed by methylenetetrahydrofolate dehydrogenase (NADP+) / methenyltetrahydrofolate cyclohydrolase: U9J23_16790.
- 5,10-Methylenetetrahydrofolate <=> 5-Methyltetrahydrofolate. 5-Methyltetrahydrofolate + NAD+ <=> 5,10-Methylenetetrahydrofolate + NADH + H+ (R07168, EC 1.5.1.54). Catalysed by methylenetetrahydrofolate reductase (NADH): metF (U9J23_14520).
- Maleamate <=> Maleic acid. Maleic acid + Ammonia <=> Maleamate + H2O (R03540, EC 3.5.1.107). Catalysed by maleamate amidohydrolase: U9J23_07755.
- Maleic acid <=> Fumarate (R01087, EC 5.2.1.1). Catalysed by maleate isomerase: U9J23_02755, U9J23_07725.
- (2R)-O-Phospho-3-sulfolactate <=> (2R)-3-Sulfolactate. (2R)-O-Phospho-3-sulfolactate + H2O <=> (2R)-3-Sulfolactate + Orthophosphate (R05789, EC 3.1.3.71). Catalysed by 2-phosphosulfolactate phosphatase: U9J23_11945.
- 3-Sulfopyruvate <=> Sulfoacetaldehyde. 3-Sulfopyruvate <=> Sulfoacetaldehyde + CO2 (R05774, EC 4.1.1.79). Catalysed by sulfopyruvate decarboxylase subunit alpha: U9J23_06360.
- p-Cumate <=> cis-2,3-Dihydroxy-2,3-dihydro-p-cumate. p-Cumate + Oxygen + NADH + H+ <=> cis-2,3-Dihydroxy-2,3-dihydro-p-cumate + NAD+ (R05247, EC 1.14.12.25). Catalysed by p-cumate 2,3-dioxygenase subunit alpha: U9J23_00860; p-cumate 2,3-dioxygenase subunit beta: U9J23_00865.
- 3-Oxopropanoate <=> Acetyl-CoA. 3-Oxopropanoate + CoA + NAD+ <=> Acetyl-CoA + CO2 + NADH + H+ (R00705, EC 1.2.1.18, 1.2.1.27). Catalysed by malonate-semialdehyde dehydrogenase (acetylating) / methylmalonate-semialdehyde dehydrogenase: U9J23_08265, U9J23_25860.
- 3-Oxopropanoate <=> Acetyl-CoA. 3-Oxopropanoate + CoA + NADP+ <=> Acetyl-CoA + CO2 + NADPH + H+ (R00706, EC 1.2.1.18). Catalysed by malonate-semialdehyde dehydrogenase (acetylating) / methylmalonate-semialdehyde dehydrogenase: U9J23_08265, U9J23_25860.
- D-Fructose 6-phosphate <=> D-Fructose 1,6-bisphosphate. ATP + D-Fructose 6-phosphate <=> ADP + D-Fructose 1,6-bisphosphate (R00756, EC 2.7.1.11). Catalysed by 6-phosphofructokinase 2: U9J23_10955; ATP-dependent phosphofructokinase / diphosphate-dependent phosphofructokinase: U9J23_15480.
- Phthalate <=> cis-4,5-Dihydroxycyclohexa-1(6),2-diene-1,2-dicarboxylate. Phthalate + Oxygen + NADH + H+ <=> cis-4,5-Dihydroxycyclohexa-1(6),2-diene-1,2-dicarboxylate + NAD+ (R03630, EC 1.14.12.7). Catalysed by phthalate 4,5-dioxygenase: U9J23_25590.
- Methane <=> Methanol. Methane + Oxygen + NADH + H+ <=> Methanol + NAD+ + H2O (R01142, EC 1.14.13.25). Catalysed by methane monooxygenase component C: U9J23_20005.
- Anthranilate <=> Catechol. Anthranilate + Oxygen + NADH + H+ <=> Catechol + Ammonia + CO2 + NAD+ (R00823, EC 1.14.12.1). Catalysed by anthranilate 1,2-dioxygenase large subunit: U9J23_25565; anthranilate 1,2-dioxygenase small subunit: U9J23_25560.
- Anthranilate <=> Catechol. Anthranilate + Oxygen + NADPH + H+ <=> Catechol + Ammonia + CO2 + NADP+ (R00825, EC 1.14.12.1). Catalysed by anthranilate 1,2-dioxygenase large subunit: U9J23_25565; anthranilate 1,2-dioxygenase small subunit: U9J23_25560.
- Acetaldehyde <=> Acetate. Acetaldehyde + NAD+ + H2O <=> Acetate + NADH + H+ (R00710, EC 1.2.1.3). Catalysed by aldehyde dehydrogenase (NAD+): U9J23_03940, U9J23_06340, U9J23_08050, U9J23_11820, U9J23_20595, U9J23_21120, U9J23_22895, U9J23_24630, U9J23_25890.
- Acetaldehyde <=> Acetate. Acetaldehyde + NADP+ + H2O <=> Acetate + NADPH + H+ (R00711, EC 1.2.1.-). Catalysed by aldehyde dehydrogenase: adh (U9J23_17400).
- Glycolate <=> Glyoxylate. Glycolate + Oxygen <=> Glyoxylate + Hydrogen peroxide (R00475, EC 1.1.3.15). Catalysed by glycolate dehydrogenase FAD-linked subunit: U9J23_16590, U9J23_24620.
- Glycolate <=> Glyoxylate. Glycolate + Acceptor <=> Glyoxylate + Reduced acceptor (R00476, EC 1.1.99.14). Catalysed by glycolate dehydrogenase FAD-linked subunit: U9J23_16590, U9J23_24620.
- Succinate + 2-Hydroxy-2,4-pentadienoate <=> 2-Hydroxy-6-oxonona-2,4-diene-1,9-dioate. 2-Hydroxy-2,4-pentadienoate + Succinate <=> 2-Hydroxy-6-oxonona-2,4-diene-1,9-dioate + H2O (R02603, EC 3.7.1.14). Catalysed by 2-hydroxy-6-oxonona-2,4-dienedioate hydrolase: U9J23_07360, U9J23_25410.
- Succinate <=> Succinyl-CoA. Succinyl-CoA + Acetate <=> Acetyl-CoA + Succinate (R10343, EC 2.8.3.18). Catalysed by succinyl-CoA:acetate CoA-transferase: U9J23_09375.
- Fumarate + Acetoacetate <=> 4-Fumarylacetoacetate. Acetoacetate + Fumarate <=> 4-Fumarylacetoacetate + H2O (R01364, EC 3.7.1.2). Catalysed by fumarylacetoacetase: fahA (U9J23_21925).
- (S)-Malate <=> Glyoxylate. (S)-Malate + CoA <=> Acetyl-CoA + H2O + Glyoxylate (R00472, EC 2.3.3.9). Catalysed by malate synthase: U9J23_13240.
- Pyruvate <=> Phosphoenolpyruvate. ATP + Pyruvate <=> ADP + Phosphoenolpyruvate (R00200, EC 2.7.1.40). Catalysed by pyruvate kinase: pyk (U9J23_13970).
- Phosphoenolpyruvate <=> Enolpyruvoyl-2-diphospho-5'-guanosine. Phosphoenolpyruvate + GTP <=> Enolpyruvoyl-2-diphospho-5'-guanosine + Diphosphate (R12646, EC 2.7.7.105). Catalysed by 2-phospho-L-lactate/phosphoenolpyruvate guanylyltransferase: cofC.
- Enolpyruvoyl-2-diphospho-5'-guanosine + 7,8-Didemethyl-8-hydroxy-5-deazariboflavin <=> Dehydro coenzyme F420-0. Enolpyruvoyl-2-diphospho-5'-guanosine + 7,8-Didemethyl-8-hydroxy-5-deazariboflavin <=> GMP + Dehydro coenzyme F420-0 (R12648, EC 2.7.8.28). Catalysed by LPPG:FO 2-phospho-L-lactate transferase: cofD.
- Dehydro coenzyme F420-0 <=> Coenzyme F420-0. Coenzyme F420-0 + FMN <=> Dehydro coenzyme F420-0 + Reduced FMN (R12720, EC 1.3.8.17). Catalysed by dehydro coenzyme F420 reductase / coenzyme F420-0:L-glutamate ligase / coenzyme F420-1:gamma-L-glutamate ligase: U9J23_16375.
- Pyruvate <=> Acetyl-CoA. Pyruvate + CoA + NAD+ <=> Acetyl-CoA + CO2 + NADH + H+ (R00209, EC 1.2.1.104). Catalysed by pyruvate dehydrogenase E1 component: aceE (U9J23_14890); dihydrolipoyl dehydrogenase: lpdA (U9J23_18535), lpdA (U9J23_24895); pyruvate dehydrogenase E2 component (dihydrolipoyllysine-residue acetyltransferase): sucB (U9J23_14725), U9J23_24890.
- Succinate semialdehyde <=> Succinate. Succinate semialdehyde + NAD+ + H2O <=> Succinate + NADH + H+ (R00713, EC 1.2.1.16). Catalysed by succinate-semialdehyde dehydrogenase / glutarate-semialdehyde dehydrogenase: U9J23_00490, U9J23_05035, U9J23_07555, U9J23_11810, U9J23_25345, U9J23_25515, U9J23_25745.
- Succinate semialdehyde <=> Succinate. Succinate semialdehyde + NADP+ + H2O <=> Succinate + NADPH + H+ (R00714, EC 1.2.1.16, 1.2.1.79). Catalysed by succinate-semialdehyde dehydrogenase / glutarate-semialdehyde dehydrogenase: U9J23_00490, U9J23_05035, U9J23_07555, U9J23_11810, U9J23_25345, U9J23_25515, U9J23_25745.
- (S)-3-Hydroxybutanoyl-CoA <=> Acetoacetyl-CoA. (S)-3-Hydroxybutanoyl-CoA + NADP+ <=> Acetoacetyl-CoA + NADPH + H+ (R01976, EC 1.1.1.157). Catalysed by 3-hydroxybutyryl-CoA dehydrogenase: U9J23_18435, U9J23_21655.
- 4-Methylcatechol <=> 3-Methyl-cis,cis-hexadienedioate. 4-Methylcatechol + Oxygen <=> 3-Methyl-cis,cis-hexadienedioate (R05299, EC 1.13.11.1). Catalysed by catechol 1,2-dioxygenase: catA.
- 3-Methyl-cis,cis-hexadienedioate <=> 3-Methylmuconolactone (R09229, EC 5.5.1.1). Catalysed by muconate cycloisomerase: U9J23_22825.
- Oxaloacetate <=> Phosphoenolpyruvate. GTP + Oxaloacetate <=> GDP + Phosphoenolpyruvate + CO2 (R00431, EC 4.1.1.32). Catalysed by phosphoenolpyruvate carboxykinase (GTP): U9J23_20625.
- Oxaloacetate <=> Phosphoenolpyruvate. ITP + Oxaloacetate <=> IDP + Phosphoenolpyruvate + CO2 (R00726, EC 4.1.1.32). Catalysed by phosphoenolpyruvate carboxykinase (GTP): U9J23_20625.
- Adipate semialdehyde <=> Adipate. Adipate semialdehyde + NADP+ + H2O <=> Adipate + NADPH + H+ (R05099, EC 1.2.1.4). Catalysed by NADP-dependent aldehyde dehydrogenase: U9J23_25615.
- L-Glutamate <=> L-Glutamine. 2 L-Glutamate + NADP+ <=> L-Glutamine + 2-Oxoglutarate + NADPH + H+ (R00114, EC 1.4.1.13). Catalysed by glutamate synthase (NADPH) large chain: gltB, U9J23_08045; glutamate synthase (NADPH) small chain: U9J23_00340.
- L-Glutamate <=> 2-Oxoglutarate. L-Glutamate + NAD+ + H2O <=> 2-Oxoglutarate + Ammonia + NADH + H+ (R00243, EC 1.4.1.2, 1.4.1.3). Catalysed by glutamate dehydrogenase (NAD(P)+): U9J23_07435; glutamate dehydrogenase: U9J23_09015.
- 2-Oxoglutarate <=> Succinyl-CoA. 2-Oxoglutarate + CoA + NAD+ <=> Succinyl-CoA + CO2 + NADH + H+ (R08549, EC 1.2.1.105). Catalysed by dihydrolipoyl dehydrogenase: lpdA; multifunctional 2-oxoglutarate metabolism enzyme: U9J23_06830.
- L-Glutamate <=> 4-Aminobutanoate. L-Glutamate <=> 4-Aminobutanoate + CO2 (R00261, EC 4.1.1.15). Catalysed by glutamate decarboxylase: U9J23_15525.
- 4-Aminobutanoate <=> Succinate semialdehyde. 4-Aminobutanoate + 2-Oxoglutarate <=> Succinate semialdehyde + L-Glutamate (R01648, EC 2.6.1.19). Catalysed by 4-aminobutyrate aminotransferase: U9J23_02735; 4-aminobutyrate aminotransferase / (S)-3-amino-2-methylpropionate transaminase / 5-aminovalerate transaminase: gabT.
- L-Glutamate <=> L-Glutamyl-tRNA(Glu). tRNA(Glu) + L-Glutamate + ATP <=> L-Glutamyl-tRNA(Glu) + Diphosphate + AMP (R05578, EC 6.1.1.17). Catalysed by glutamyl-tRNA synthetase: gluQRS (U9J23_01620), gltX (U9J23_15395).
- L-Glutamyl-tRNA(Glu) <=> (S)-4-Amino-5-oxopentanoate. L-Glutamyl-tRNA(Glu) + NADPH + H+ <=> (S)-4-Amino-5-oxopentanoate + tRNA(Glu) + NADP+ (R04109, EC 1.2.1.70). Catalysed by glutamyl-tRNA reductase: U9J23_18035.
- (S)-4-Amino-5-oxopentanoate <=> 5-Aminolevulinate. 5-Aminolevulinate <=> (S)-4-Amino-5-oxopentanoate (R02272, EC 5.4.3.8). Catalysed by glutamate-1-semialdehyde 2,1-aminomutase: U9J23_00985, hemL (U9J23_18000).
- 5-Aminolevulinate <=> Porphobilinogen. 2 5-Aminolevulinate <=> Porphobilinogen + 2 H2O (R00036, EC 4.2.1.24). Catalysed by porphobilinogen synthase: hemB (U9J23_18020).
- Porphobilinogen <=> Hydroxymethylbilane. 4 Porphobilinogen + H2O <=> Hydroxymethylbilane + 4 Ammonia (R00084, EC 2.5.1.61). Catalysed by hydroxymethylbilane synthase: hemC (U9J23_18030).
- Hydroxymethylbilane <=> Uroporphyrinogen III. Hydroxymethylbilane <=> Uroporphyrinogen III + H2O (R03165, EC 4.2.1.75). Catalysed by uroporphyrinogen-III synthase: U9J23_16120; uroporphyrinogen III methyltransferase / synthase: U9J23_18025.
- Uroporphyrinogen III <=> Precorrin 2. 2 S-Adenosyl-L-methionine + Uroporphyrinogen III <=> 2 S-Adenosyl-L-homocysteine + Precorrin 2 (R03194, EC 2.1.1.107). Catalysed by uroporphyrin-III C-methyltransferase / precorrin-2 dehydrogenase / sirohydrochlorin ferrochelatase: cobA (U9J23_09755); uroporphyrinogen III methyltransferase / synthase: U9J23_18025.
- Precorrin 2 <=> Sirohydrochlorin. Precorrin 2 + NAD+ <=> Sirohydrochlorin + NADH + H+ (R03947, EC 1.3.1.76). Catalysed by uroporphyrin-III C-methyltransferase / precorrin-2 dehydrogenase / sirohydrochlorin ferrochelatase: cobA.
- Isocitrate <=> Glyoxylate. Isocitrate <=> Succinate + Glyoxylate (R00479, EC 4.1.3.1). Catalysed by isocitrate/methylisocitrate lyase: aceA.
- 3-Phospho-D-glycerate <=> 3-Phosphonooxypyruvate. 3-Phospho-D-glycerate + NAD+ <=> 3-Phosphonooxypyruvate + NADH + H+ (R01513, EC 1.1.1.95). Catalysed by D-3-phosphoglycerate dehydrogenase / 2-oxoglutarate reductase: serA (U9J23_15415).
- D-Fructose 6-phosphate <=> D-Erythrose 4-phosphate. D-Fructose 6-phosphate + Orthophosphate <=> Acetyl phosphate + D-Erythrose 4-phosphate + H2O (R00761, EC 4.1.2.22). Catalysed by xylulose-5-phosphate/fructose-6-phosphate phosphoketolase: U9J23_12665.
- D-Fructose 6-phosphate <=> D-Fructose 1,6-bisphosphate. Diphosphate + D-Fructose 6-phosphate <=> Orthophosphate + D-Fructose 1,6-bisphosphate (R00764, EC 2.7.1.90). Catalysed by ATP-dependent phosphofructokinase / diphosphate-dependent phosphofructokinase: U9J23_15480.
- D-Ribose 5-phosphate <=> 5-Phospho-alpha-D-ribose 1-diphosphate. ATP + D-Ribose 5-phosphate <=> AMP + 5-Phospho-alpha-D-ribose 1-diphosphate (R01049, EC 2.7.6.1). Catalysed by ribose-phosphate pyrophosphokinase: U9J23_05510, U9J23_25730.
- L-Serine <=> O-Acetyl-L-serine. L-Serine + Acetyl-CoA <=> O-Acetyl-L-serine + CoA (R00586, EC 2.3.1.30). Catalysed by serine O-acetyltransferase: epsC (U9J23_20600).
- Hydrogen sulfide + O-Acetyl-L-serine <=> Acetate + L-Cysteine. O-Acetyl-L-serine + Hydrogen sulfide <=> L-Cysteine + Acetate (R00897, EC 2.5.1.47). Catalysed by cysteine synthase: U9J23_17950, cysK (U9J23_20605).
- L-Serine <=> 5,10-Methylenetetrahydromethanopterin. L-Serine + 5,6,7,8-Tetrahydromethanopterin <=> 5,10-Methylenetetrahydromethanopterin + Glycine + H2O (R09099, EC 2.1.2.1). Catalysed by glycine hydroxymethyltransferase: glyA.
- 2-Phospho-D-glycerate <=> 3-Phospho-D-glycerate (R01518, EC 5.4.2.11, 5.4.2.12). Catalysed by 2,3-bisphosphoglycerate-dependent phosphoglycerate mutase: U9J23_18125; 2,3-bisphosphoglycerate-independent phosphoglycerate mutase: U9J23_25460.
- alpha-D-Glucose 6-phosphate <=> beta-D-Fructose 6-phosphate (R02740, EC 5.3.1.9). Catalysed by glucose-6-phosphate isomerase: pgi.
- Toluate <=> cis-1,2-Dihydroxy-4-methylcyclohexa-3,5-diene-1-carboxylate. Toluate + Oxygen + NADPH + H+ <=> cis-1,2-Dihydroxy-4-methylcyclohexa-3,5-diene-1-carboxylate + NADP+ (R05291, EC 1.14.12.-). Catalysed by benzoate/toluate 1,2-dioxygenase subunit alpha: benA; benzoate/toluate 1,2-dioxygenase subunit beta: benB; benzoate/toluate 1,2-dioxygenase reductase component: benC.
- cis-1,2-Dihydroxy-4-methylcyclohexa-3,5-diene-1-carboxylate <=> 4-Methylcatechol. cis-1,2-Dihydroxy-4-methylcyclohexa-3,5-diene-1-carboxylate + NADP+ <=> 4-Methylcatechol + CO2 + NADPH + H+ (R05293, EC 1.3.1.67). Catalysed by dihydroxycyclohexadiene carboxylate dehydrogenase: benD.
- Homogentisate <=> 4-Maleylacetoacetate. Homogentisate + Oxygen <=> 4-Maleylacetoacetate (R02519, EC 1.13.11.5). Catalysed by homogentisate 1,2-dioxygenase: hmgA (U9J23_03145), U9J23_21935.
- 2,5-Dihydroxybenzoate <=> Maleylpyruvate. 2,5-Dihydroxybenzoate + Oxygen <=> Maleylpyruvate (R02656, EC 1.13.11.4). Catalysed by gentisate 1,2-dioxygenase: U9J23_01490, U9J23_07090.
- Maleylpyruvate <=> 3-Fumarylpyruvate (R03868, EC 5.2.1.4). Catalysed by maleylpyruvate isomerase: U9J23_07100.
- 3-Fumarylpyruvate <=> Fumarate + Pyruvate. 3-Fumarylpyruvate + H2O <=> Fumarate + Pyruvate (R01085, EC 3.7.1.5). Catalysed by acylpyruvate hydrolase: U9J23_07095.
- 3,4-Dihydroxybenzoate <=> 3-Carboxy-cis,cis-muconate. 3,4-Dihydroxybenzoate + Oxygen <=> 3-Carboxy-cis,cis-muconate (R01631, EC 1.13.11.3). Catalysed by protocatechuate 3,4-dioxygenase, alpha subunit: pcaG (U9J23_09460); protocatechuate 3,4-dioxygenase, beta subunit: pcaH (U9J23_09465).
- Formate <=> CO2. Formate + NAD+ <=> H+ + CO2 + NADH (R00519, EC 1.17.1.9). Catalysed by formate dehydrogenase major subunit: fdh (U9J23_08850).
- 4-Hydroxybenzoate <=> 3,4-Dihydroxybenzoate. 4-Hydroxybenzoate + Oxygen + NADPH + H+ <=> 3,4-Dihydroxybenzoate + NADP+ + H2O (R01298, EC 1.14.13.2). Catalysed by p-hydroxybenzoate 3-monooxygenase: U9J23_23905.
- 3-Hydroxybenzoate <=> 2,5-Dihydroxybenzoate. 3-Hydroxybenzoate + Oxygen + NADH + H+ <=> 2,5-Dihydroxybenzoate + NAD+ + H2O (R02589, EC 1.14.13.24). Catalysed by 3-hydroxybenzoate 6-monooxygenase: U9J23_01500, U9J23_07075.
- Benzoate <=> (1R,6S)-1,6-Dihydroxycyclohexa-2,4-diene-1-carboxylate. Benzoate + NADPH + H+ + Oxygen <=> (1R,6S)-1,6-Dihydroxycyclohexa-2,4-diene-1-carboxylate + NADP+ (R05622, EC 1.14.12.10). Catalysed by benzoate/toluate 1,2-dioxygenase subunit alpha: benA; benzoate/toluate 1,2-dioxygenase subunit beta: benB; benzoate/toluate 1,2-dioxygenase reductase component: benC.
- Methylamine <=> Formaldehyde. Methylamine + H2O + 2 Amicyanin <=> Formaldehyde + Ammonia + 2 Reduced amicyanin + 2 H+ (R00606, EC 1.4.9.1). Catalysed by methylamine dehydrogenase light chain: U9J23_00600.
- Formaldehyde <=> Formate. 2 Formaldehyde + H2O <=> Formate + Methanol (R00614, EC 1.2.98.1). Catalysed by formaldehyde dismutase / methanol dehydrogenase: mdo (U9J23_17530).
- S-(Hydroxymethyl)glutathione <=> S-Formylglutathione. S-(Hydroxymethyl)glutathione + NAD+ <=> S-Formylglutathione + NADH + H+ (R06983, EC 1.1.1.284). Catalysed by S-(hydroxymethyl)glutathione dehydrogenase / alcohol dehydrogenase: U9J23_14930.
- Methylamine <=> N-Methyl-L-glutamate. Methylamine + L-Glutamate <=> Ammonia + N-Methyl-L-glutamate (R01586, EC 2.1.1.21). Catalysed by methylamine---glutamate N-methyltransferase subunit A: U9J23_09240; methylamine---glutamate N-methyltransferase subunit B: U9J23_09235; methylamine---glutamate N-methyltransferase subunit C: U9J23_09230.
- 3-Hydroxybenzaldehyde <=> 3-Hydroxybenzoate. 3-Hydroxybenzaldehyde + NAD+ + H2O <=> 3-Hydroxybenzoate + NADH + H+ (R07667, EC 1.2.1.28). Catalysed by benzaldehyde dehydrogenase (NAD): U9J23_01530, U9J23_06105.
- 4-Hydroxybenzaldehyde <=> 4-Hydroxybenzoate. 4-Hydroxybenzaldehyde + NAD+ + H2O <=> 4-Hydroxybenzoate + NADH + H+ (R01293, EC 1.2.1.28). Catalysed by benzaldehyde dehydrogenase (NAD): U9J23_01530, U9J23_06105.
- D-Gluconic acid <=> 6-Phospho-D-gluconate. ATP + D-Gluconic acid <=> ADP + 6-Phospho-D-gluconate (R01737, EC 2.7.1.12). Catalysed by gluconokinase: U9J23_20365.
- L-Aspartate 4-semialdehyde <=> (2S,4S)-4-Hydroxy-2,3,4,5-tetrahydrodipicolinate. L-Aspartate 4-semialdehyde + Pyruvate <=> (2S,4S)-4-Hydroxy-2,3,4,5-tetrahydrodipicolinate + H2O (R10147, EC 4.3.3.7). Catalysed by 4-hydroxy-tetrahydrodipicolinate synthase: dapA (U9J23_09960).
- Ectoine <=> 5-Hydroxyectoine. Ectoine + 2-Oxoglutarate + Oxygen <=> 5-Hydroxyectoine + Succinate + CO2 (R08050, EC 1.14.11.55). Catalysed by ectoine hydroxylase: thpD (U9J23_04190).
- Pimeloyl-CoA <=> 6-Carboxyhex-2-enoyl-CoA. Pimeloyl-CoA + NAD+ <=> 6-Carboxyhex-2-enoyl-CoA + NADH + H+ (R05311, EC 1.3.1.62). Catalysed by pimeloyl-CoA dehydrogenase large subunit: U9J23_24165; pimeloyl-CoA dehydrogenase small subunit: U9J23_01340.
- 3-Hydroxypimeloyl-CoA <=> 3-Oxopimeloyl-CoA. 3-Hydroxypimeloyl-CoA + NAD+ <=> 3-Oxopimeloyl-CoA + NADH + H+ (R05305, EC 1.1.1.35). Catalysed by 3-hydroxyacyl-CoA dehydrogenase / enoyl-CoA hydratase / 3-hydroxybutyryl-CoA epimerase: U9J23_01810.
- 3-Oxopimeloyl-CoA <=> Glutaryl-CoA. 3-Oxopimeloyl-CoA + CoA <=> Glutaryl-CoA + Acetyl-CoA (R05586, EC 2.3.1.16). Catalysed by acetyl-CoA acyltransferase: U9J23_00765, U9J23_02830, U9J23_03030, U9J23_09170, U9J23_10805, U9J23_21260, U9J23_23135, U9J23_23585.
- Xanthine <=> Urate. Xanthine + NAD+ + H2O <=> Urate + NADH + H+ (R02103, EC 1.17.1.4). Catalysed by xanthine dehydrogenase YagR molybdenum-binding subunit: U9J23_15730; xanthine dehydrogenase YagS FAD-binding subunit: U9J23_15735; xanthine dehydrogenase iron-sulfur-binding subunit: U9J23_19845.
- Urate <=> 5-Hydroxyisourate. Urate + Oxygen + H2O <=> 5-Hydroxyisourate + Hydrogen peroxide (R02106, EC 1.7.3.3). Catalysed by urate oxidase: pucL (U9J23_06400).
- 5-Hydroxyisourate <=> 5-Hydroxy-2-oxo-4-ureido-2,5-dihydro-1H-imidazole-5-carboxylate. 5-Hydroxyisourate + H2O <=> 5-Hydroxy-2-oxo-4-ureido-2,5-dihydro-1H-imidazole-5-carboxylate (R06601, EC 3.5.2.17). Catalysed by 5-hydroxyisourate hydrolase: uraH (U9J23_06405).
- 5-Hydroxy-2-oxo-4-ureido-2,5-dihydro-1H-imidazole-5-carboxylate <=> (S)-Allantoin. 5-Hydroxy-2-oxo-4-ureido-2,5-dihydro-1H-imidazole-5-carboxylate <=> (S)-Allantoin + CO2 (R06604, EC 4.1.1.97). Catalysed by 2-oxo-4-hydroxy-4-carboxy-5-ureidoimidazoline decarboxylase: uraD (U9J23_06410).
- (S)-Allantoin <=> Allantoate. (S)-Allantoin + H2O <=> Allantoate (R02425, EC 3.5.2.5). Catalysed by allantoinase: allB (U9J23_06285).
- Allantoate <=> (S)-Ureidoglycolate + Urea. Allantoate + H2O <=> (S)-Ureidoglycolate + Urea (R02422, EC 3.5.3.4). Catalysed by allantoicase: alc (U9J23_06290).
- Urea <=> HCO3- + Ammonia. Urea + 2 H2O <=> HCO3- + 2 Ammonia (R13420, EC 3.5.1.5). Catalysed by urease subunit alpha: U9J23_12085; urease subunit beta: ureB (U9J23_12090); urease subunit gamma: U9J23_12095.
- Ammonia <=> L-Glutamine. ATP + L-Glutamate + Ammonia <=> ADP + Orthophosphate + L-Glutamine (R00253, EC 6.3.1.2). Catalysed by glutamine synthetase: glnT (U9J23_09245), glnA (U9J23_14750), U9J23_14775.
- (S)-Allantoin <=> (R)(-)-Allantoin (R03925, EC 5.1.99.3). Catalysed by allantoin racemase: U9J23_04105.
- 1,3,7-Trimethyluric acid <=> 3,6,8-Trimethylallantoin. 1,3,7-Trimethyluric acid + Oxygen + 2 H2O <=> 3,6,8-Trimethylallantoin + CO2 + Hydrogen peroxide (R07981, EC 1.7.3.3). Catalysed by urate oxidase: pucL.
- Acrylic acid <=> Propenoyl-CoA. Acetyl-CoA + Acrylic acid <=> Acetate + Propenoyl-CoA (R05509, EC 2.8.3.12). Catalysed by glutaconate CoA-transferase, subunit A: U9J23_20905; glutaconate CoA-transferase, subunit B: U9J23_20910.
- Acrylic acid <=> Acrylamide. Acrylic acid + Ammonia <=> Acrylamide + H2O (R05551, EC 3.5.1.4). Catalysed by amidase: U9J23_15070, U9J23_15600, U9J23_21880, U9J23_25095, U9J23_25275, U9J23_25790.
- Acrylamide <=> Acrylonitrile. Acrylamide <=> Acrylonitrile + H2O (R05379, EC 4.2.1.84). Catalysed by nitrile hydratase subunit alpha: nthA (U9J23_25775); nitrile hydratase subunit beta: nthB (U9J23_25770).
- 3'-Phosphoadenylyl sulfate <=> Adenylyl sulfate. 3'-Phosphoadenylyl sulfate + H2O <=> Adenylyl sulfate + Orthophosphate (R00508, EC 3.1.3.7). Catalysed by 3'(2'), 5'-bisphosphate nucleotidase: U9J23_08325; bifunctional oligoribonuclease and PAP phosphatase NrnA: U9J23_09825.
- O-Succinyl-L-homoserine + Hydrogen sulfide <=> L-Homocysteine + Succinate (R01288, EC 2.5.1.48). Catalysed by cystathionine gamma-synthase: U9J23_05715.
- 3-Oxoadipate <=> 2-Maleylacetate. 3-Oxoadipate + NAD+ <=> 2-Maleylacetate + NADH + H+ (R02988, EC 1.3.1.32). Catalysed by maleylacetate reductase: U9J23_05350.
- 3-Oxoadipate <=> 2-Maleylacetate. 3-Oxoadipate + NADP+ <=> 2-Maleylacetate + NADPH + H+ (R02989, EC 1.3.1.32). Catalysed by maleylacetate reductase: U9J23_05350.
- Thiosulfate <=> Sulfite. Thiosulfate + Cyanide ion <=> Sulfite + Thiocyanate (R01931, EC 2.8.1.1). Catalysed by thiosulfate/3-mercaptopyruvate sulfurtransferase: U9J23_01700, U9J23_03780, U9J23_07625, U9J23_08220, U9J23_16505.
- Parapyruvate <=> Pyruvate. Parapyruvate <=> 2 Pyruvate (R00008, EC 4.1.3.17). Catalysed by 4-hydroxy-4-methyl-2-oxoglutarate aldolase: U9J23_12305.
- D-Glucose 1-phosphate <=> UDP-glucose. UTP + D-Glucose 1-phosphate <=> Diphosphate + UDP-glucose (R00289, EC 2.7.7.9). Catalysed by UTP--glucose-1-phosphate uridylyltransferase: U9J23_05225, U9J23_19790.
- UDP-glucose <=> UDP-glucuronate. UDP-glucose + H2O + 2 NAD+ <=> UDP-glucuronate + 2 NADH + 2 H+ (R00286, EC 1.1.1.22). Catalysed by UDPglucose 6-dehydrogenase: U9J23_19780.
- 4-Carboxy-4-hydroxy-2-oxoadipate <=> Pyruvate + Oxaloacetate. 4-Carboxy-4-hydroxy-2-oxoadipate <=> Oxaloacetate + Pyruvate (R00350, EC 4.1.3.17). Catalysed by 4-hydroxy-4-methyl-2-oxoglutarate aldolase: U9J23_12305.
- O-Phospho-L-serine <=> L-Serine. O-Phospho-L-serine + H2O <=> L-Serine + Orthophosphate (R00582, EC 3.1.3.3). Catalysed by phosphoserine phosphatase: serB (U9J23_15655).
- Ethanol <=> Acetaldehyde. Ethanol + NADP+ <=> Acetaldehyde + NADPH + H+ (R00746, EC 1.1.1.2). Catalysed by alcohol dehydrogenase (NADP+): U9J23_18425.
- Ethanol <=> Acetaldehyde. Ethanol + NAD+ <=> Acetaldehyde + NADH + H+ (R00754, EC 1.1.1.1). Catalysed by S-(hydroxymethyl)glutathione dehydrogenase / alcohol dehydrogenase: U9J23_14930; alcohol dehydrogenase, propanol-preferring: U9J23_20185, U9J23_21405, U9J23_24495.
- D-Fructose 1-phosphate <=> Glycerone phosphate. D-Fructose 1-phosphate <=> Glycerone phosphate + D-Glyceraldehyde (R02568, EC 4.1.2.13). Catalysed by fructose-bisphosphate aldolase, class II: fbaA.
- beta-D-Glucose <=> D-Glucono-1,5-lactone. beta-D-Glucose + NAD+ <=> D-Glucono-1,5-lactone + NADH + H+ (R01520, EC 1.1.1.47). Catalysed by glucose 1-dehydrogenase: U9J23_11415.
- D-Glucono-1,5-lactone <=> D-Gluconic acid. D-Glucono-1,5-lactone + H2O <=> D-Gluconic acid (R01519, EC 3.1.1.17). Catalysed by gluconolactonase: U9J23_24680.
- beta-D-Glucose <=> D-Glucono-1,5-lactone. beta-D-Glucose + NADP+ <=> D-Glucono-1,5-lactone + NADPH + H+ (R01521, EC 1.1.1.47). Catalysed by glucose 1-dehydrogenase: U9J23_11415.
- beta-D-Glucose <=> beta-D-Glucose 6-phosphate. ATP + beta-D-Glucose <=> ADP + beta-D-Glucose 6-phosphate (R01600, EC 2.7.1.2). Catalysed by glucokinase: U9J23_14570, U9J23_20575.
- beta-D-Glucose <=> beta-D-Glucose 6-phosphate. Polyphosphate + beta-D-Glucose <=> Polyphosphate + beta-D-Glucose 6-phosphate (R02187, EC 2.7.1.63). Catalysed by polyphosphate glucokinase: U9J23_10320.
- alpha-D-Glucose <=> alpha-D-Glucose 6-phosphate. ATP + alpha-D-Glucose <=> ADP + alpha-D-Glucose 6-phosphate (R01786, EC 2.7.1.2). Catalysed by glucokinase: U9J23_14570, U9J23_20575.
- alpha-D-Glucose <=> alpha-D-Glucose 6-phosphate. Polyphosphate + alpha-D-Glucose <=> Polyphosphate + alpha-D-Glucose 6-phosphate (R02189, EC 2.7.1.63). Catalysed by polyphosphate glucokinase: U9J23_10320.
- D-Glucose 1-phosphate <=> alpha-D-Glucose 6-phosphate (R00959, EC 5.4.2.2). Catalysed by phosphoglucomutase: pgm (U9J23_15930).
- Butanal <=> Butanoyl-CoA. Butanal + CoA + NAD+ <=> Butanoyl-CoA + NADH + H+ (R01172, EC 1.2.1.10). Catalysed by acetaldehyde dehydrogenase: U9J23_23645, U9J23_24755.
- Butanoyl-CoA <=> Crotonoyl-CoA. Butanoyl-CoA + NADP+ <=> Crotonoyl-CoA + NADPH + H+ (R09738, EC 1.3.1.86). Catalysed by crotonyl-CoA reductase: ccrA (U9J23_26770).
- Benzoyl phosphate <=> Benzoate. Benzoyl phosphate + H2O <=> Benzoate + Orthophosphate (R01421, EC 3.6.1.7). Catalysed by acylphosphatase: U9J23_09480.
- Cholesterol <=> Cholest-4-en-3-one. Cholesterol + Oxygen <=> Cholest-4-en-3-one + Hydrogen peroxide (R01459, EC 1.1.3.6). Catalysed by cholesterol oxidase: U9J23_01980, U9J23_02590, U9J23_03410, U9J23_04010, U9J23_04385, U9J23_16945.
- Cholest-4-en-3-one <=> Delta4-Dafachronic acid. Cholest-4-en-3-one + 6 Reduced ferredoxin + 6 H+ + 3 Oxygen <=> Delta4-Dafachronic acid + 6 Oxidized ferredoxin + 4 H2O (R11357, EC 1.14.15.29). Catalysed by cholest-4-en-3-one 26-monooxygenase: U9J23_03035, U9J23_03970.
- Delta4-Dafachronic acid <=> (25S)-3-Oxocholest-4-en-26-oyl-CoA. ATP + Delta4-Dafachronic acid + CoA <=> AMP + Diphosphate + (25S)-3-Oxocholest-4-en-26-oyl-CoA (R10770, EC 6.2.1.42). Catalysed by 3-oxocholest-4-en-26-oate---CoA ligase: U9J23_03105.
- (25R)-3-Oxocholest-4-en-26-oate <=> (25R)-3-Oxocholest-4-en-26-oyl-CoA. (25R)-3-Oxocholest-4-en-26-oate + ATP + CoA <=> (25R)-3-Oxocholest-4-en-26-oyl-CoA + AMP + Diphosphate (R13461, EC 6.2.1.42). Catalysed by 3-oxocholest-4-en-26-oate---CoA ligase: U9J23_03105.
- Pyridoxamine <=> Pyridoxal. Pyridoxamine + H2O + Oxygen <=> Pyridoxal + Ammonia + Hydrogen peroxide (R01710, EC 1.4.3.5). Catalysed by pyridoxamine 5'-phosphate oxidase: pdxH (U9J23_04520), U9J23_05430.
- Pyridoxine <=> Pyridoxal. Pyridoxine + Oxygen <=> Pyridoxal + Hydrogen peroxide (R01711, EC 1.4.3.5). Catalysed by pyridoxamine 5'-phosphate oxidase: pdxH, U9J23_05430.
- L-Homoserine <=> O-Phospho-L-homoserine. ATP + L-Homoserine <=> ADP + O-Phospho-L-homoserine (R01771, EC 2.7.1.39). Catalysed by homoserine kinase: thrB (U9J23_08375).
- O-Phospho-L-homoserine <=> L-Threonine. O-Phospho-L-homoserine + H2O <=> L-Threonine + Orthophosphate (R01466, EC 4.2.3.1). Catalysed by threonine synthase: thrC (U9J23_08370).
